One subsystem of 1261060.4 (emmamglass/bacterialvaginosis_interactions), a genome-scale metabolic model of Gardnerella vaginalis JCP7672: 60 reactions and 48 genes.
The model file names no subsystems; reactions are grouped by the subsystem or pathway that their identifiers have in BiGG, VMH, KEGG or MetaCyc, so a group may be only a fragment of its pathway.
Identifiers like pas:Pars_2202 are KEGG genes, often of other species, which seem to stand in for this genome's matching genes.

- XppppX + H2O => XMP + XTP + H+ in the cytosol. P1,P4-Bis(5'-nucleosyl)-tetraphosphate nucleotidohydrolase (EC 3.6.1.17), encoded by pas:Pars_2202.
- H2O + NAD + IMP <=> NADH + H+ + XMP in the cytosol. IMP dehydrogenase (EC 1.1.1.205), encoded by gvg:HMPREF0421_20943 or gvg:HMPREF0421_20803.
- H2O + XMP => Phosphate + Xanthosine in the cytosol. Xanthosine 5'-Phosphate Phosphohydrolase (EC 3.1.3.5), encoded by bih:BIP78_1623.
- Xanthosine + H2O <=> D-Ribose + XAN in the cytosol. RXN0-363 (EC 3.2.2.1, 3.2.2.8), encoded by gvh:HMPREF9231_1032 or gvg:HMPREF0421_21146.
- PRPP + XAN => PPi + H+ + XMP in the cytosol. Xmp:Pyrophosphate Phosphoribosyltransferase (EC 2.4.2.22, 2.4.2.8), encoded by gvh:HMPREF9231_0433 or gvg:HMPREF0421_20441.
- ATP + NH3 + XMP => PPi + AMP + 3 H+ + GMP in the cytosol. Gmp Synthetase (EC 6.3.4.1, 6.3.5.2), encoded by gvh:HMPREF9231_0973.
- ATP + H+ + GMP <=> ADP + GDP in the cytosol. Guanylate Kinase (EC 2.7.4.8), encoded by gvg:HMPREF0421_20760.
- H2O + GMP <=> Phosphate + Guanosine in the cytosol. 5'-AMP nucleotidase (EC 3.1.3.5), encoded by bih:BIP78_1623.
- Guanosine + H2O <=> Guanine + beta-D-Ribofuranose in the cytosol. Guanosine ribohydrolase (EC 3.2.2.1), encoded by gvh:HMPREF9231_1032 or gvg:HMPREF0421_21146.
- Guanine + PRPP => PPi + H+ + GMP in the cytosol. Diphosphate 5-Phospho-Alpha-D-Ribosyltransferase (EC 2.4.2.22, 2.4.2.7, 2.4.2.8), encoded by gvh:HMPREF9231_0433 or gvg:HMPREF0421_20441 or syf:Synpcc7942_2454 or gvg:HMPREF0421_20854.
- Inosine + H2O <=> HYXN + beta-D-Ribofuranose in the cytosol. Inosinase (EC 3.2.2.1, 3.2.2.2), encoded by gvh:HMPREF9231_1032 or gvg:HMPREF0421_21146.
- PRPP + HYXN => PPi + H+ + IMP in the cytosol. Hypoxanthine Phosphoribosyltransferase (EC 2.4.2.8), encoded by gvg:HMPREF0421_20441.
- H2O + IMP <=> Phosphate + Inosine in the cytosol. 5'-AMP nucleotidase (EC 3.1.3.5, 3.1.3.99), encoded by bih:BIP78_1623.
- GTP + L-Aspartate + IMP => Phosphate + GDP + 2 H+ + Adenylosuccinate in the cytosol. ADENYLOSUCCINATE-SYNTHASE-RXN (EC 6.3.4.4), encoded by gvg:HMPREF0421_20055.
- Adenylosuccinate <=> AMP + Fumarate in the cytosol. 6-N-(1,2-dicarboxyethyl)AMP AMP-lyase (EC 4.3.2.2), encoded by gvh:HMPREF9231_0908.
- SAICAR <=> Fumarate + AICAR in the cytosol. 6-N-(1,2-Dicarboxyethyl)Amp Amp-Lyase (EC 4.3.2.2), encoded by gvh:HMPREF9231_0908.
- 10-Formyltetrahydrofolate + AICAR <=> Tetrahydrofolate + FAICAR in the cytosol. 10-Formyltetrahydrofolate:5'-phosphoribosyl-5-amino-4- (EC 2.1.2.3), encoded by gvh:HMPREF9231_0718.
- 10-Formyltetrahydrofolate + GAR <=> H+ + Tetrahydrofolate + N-Formyl-GAR in the cytosol. Phosphoribosylglycinamide Formyltransferase (EC 2.1.2.2), encoded by gvh:HMPREF9231_0696.
- N-Formyl-GAR + H2O + ATP + L-Glutamine => 5'-Phosphoribosylformylglycinamidine + ADP + Phosphate + L-Glutamate + H+ in the cytosol. Phosphoribosylformylglycinamidine Synthase (EC 6.3.5.3), encoded by gvh:HMPREF9231_0694.
- ATP + 5'-Phosphoribosylformylglycinamidine <=> ADP + Phosphate + H+ + AIR in the cytosol. Phosphoribosylformylglycinamidine Cyclo-Ligase (EC 6.3.3.1), encoded by gvh:HMPREF9231_0692.
- AIR + ATP + H2CO3 => 5-phosphoribosyl-5-carboxyaminoimidazole + ADP + Phosphate + 2 H+ in the cytosol. 5-Amino-1-(5-Phospho-D-Ribosyl)Imidazole:Carbon-Dioxide Ligase (Adp-Forming) (EC 6.3.4.18), encoded by gvg:HMPREF0421_20882.
- FAICAR => IMP + H2O in the cytosol. IMP 1,2-hydrolase (decyclizing) (EC 2.1.2.3, 3.5.4.10), encoded by gvh:HMPREF9231_0718.
- Adenosine + H2O <=> Adenine + beta-D-Ribofuranose in the cytosol. N-Ribosyladenine Ribohydrolase (EC 3.2.2.1, 3.2.2.7), encoded by gvh:HMPREF9231_1032 or gvg:HMPREF0421_21146.
- H2O + AMP <=> Adenine + alpha-D-Ribose 5-phosphate in the cytosol. Amp Phosphoribohydrolase (EC 3.2.2.4), encoded by prag:EKN56_03970.
- PRPP + Adenine => PPi + AMP + H+ in the cytosol. ADENPRIBOSYLTRAN-RXN (EC 2.4.2.7, 2.4.2.8), encoded by gvg:HMPREF0421_20441 or syf:Synpcc7942_2454 or gvg:HMPREF0421_20854.
- H2O + ATP + L-Glutamine + XMP => PPi + AMP + L-Glutamate + 3 H+ + GMP in the cytosol. GMP synthase (EC 6.3.5.2), encoded by gvh:HMPREF9231_0973.
- XTP + H2O => PPi + 2 H+ + XMP in the cytosol. XTP pyrophosphohydrolase (EC 3.6.1.-, 3.6.1.19, 3.6.1.66), encoded by cst:CLOST_0588 or gvh:HMPREF9231_1158 or hadh:FRZ61_49710.
- GppppG + H2O => GTP + GMP + H+ in the cytosol. Bis(5'-Nucleosyl)-Tetraphosphatase (Asymmetrical) (EC 3.6.1.17), encoded by pas:Pars_2202.
- dITP + H2O => dIMP + PPi + 2 H+ in the cytosol. 2'-Deoxyinosine-5'-triphosphate pyrophosphohydrolase (EC 3.6.1.-, 3.6.1.19), encoded by cst:CLOST_0588 or gvh:HMPREF9231_1158 or hadh:FRZ61_49710.
- H2O + GTP => PPi + 2 H+ + GMP in the cytosol. GTP diphosphohydrolase (diphosphate-forming) (EC 3.6.1.19, 3.6.1.8), encoded by cst:CLOST_0588 or gvh:HMPREF9231_1158 or hadh:FRZ61_49710.
- ITP + H2O => PPi + 2 H+ + IMP in the cytosol. Inosine 5'-triphosphate pyrophosphohydrolase (EC 3.6.1.-, 3.6.1.19, 3.6.1.8), encoded by cst:CLOST_0588 or gvh:HMPREF9231_1158 or hadh:FRZ61_49710.
- GDP + trdrd <=> dGDP + H2O + trdox in the cytosol. 2'-Deoxyguanosine 5'-diphosphate:oxidized-thioredoxin (EC 1.17.4.1), encoded by gvg:HMPREF0421_21332 or mev:Metev_0772 or gva:HMPREF0424_0176.
- ATP + H+ + dGMP <=> ADP + dGDP in the cytosol. Dgmp Phosphotransferase (EC 2.7.4.12, 2.7.4.8), encoded by gvg:HMPREF0421_20760.
- Phosphoenolpyruvate + H+ + dGDP <=> Pyruvate + dGTP in the cytosol. dATP:pyruvate O2-phosphotransferase (EC 2.7.1.40), encoded by gvg:HMPREF0421_20976.
- GDP + Phosphoenolpyruvate + H+ <=> Pyruvate + GTP in the cytosol. GTP:pyruvate 2-O-phosphotransferase (EC 2.7.1.40), encoded by gvg:HMPREF0421_20976.
- Phosphoenolpyruvate + H+ + dADP <=> dATP + Pyruvate in the cytosol. dATP:pyruvate 2-O-phosphotransferase (EC 2.7.1.40), encoded by gvg:HMPREF0421_20976.
- dGTP + H2O => dGMP + PPi + 2 H+ in the cytosol. 2'-Deoxyguanosine 5'-triphosphate diphosphohydrolase (EC 3.6.1.-, 3.6.1.19), encoded by cst:CLOST_0588 or gvh:HMPREF9231_1158 or hadh:FRZ61_49710.
- H2O + dGMP => Deoxyguanosine + Phosphate in the cytosol. 2'-Deoxyguanosine 5'-monophosphate phosphohydrolase (EC 3.1.3.5), encoded by bih:BIP78_1623.
- H2O + dGTP <=> Triphosphate + Deoxyguanosine + H+ in the cytosol. dGTP triphosphohydrolase (EC 3.1.5.1), encoded by gvg:HMPREF0421_20910.
- ADP + trdrd <=> dADP + H2O + trdox in the cytosol. 2'-Deoxyadenosine 5'-diphosphate:oxidized-thioredoxin (EC 1.17.4.1), encoded by gvg:HMPREF0421_21332 or mev:Metev_0772 or gva:HMPREF0424_0176.
- ATP + H+ + dAMP <=> ADP + dADP in the cytosol. Atp:Damp Phosphotransferase (EC 2.7.4.11, 2.7.4.3), encoded by gvg:HMPREF0421_21262.
- L-Aspartate + 5'-Phosphoribosyl-4-carboxy-5-aminoimidazole + ATP => SAICAR + ADP + Phosphate + 2 H+ in the cytosol. Phosphoribosylaminoimidazole-Succinocarboxamide Synthetase (EC 6.3.2.6), encoded by gvh:HMPREF9231_0695.
- H2O + ATP => ADP + Phosphate + H+ in the cytosol. 3.6.4.9-RXN (EC 3.6.1.15, 3.6.1.3, 3.6.1.5), encoded by cki:Calkr_2296 or ntd:EGO55_16250 or cben:EG339_12470.
- APS + ATP => Sulfate + H+ + AppppA in the cytosol. APS:ATP adenylyltransferase (EC 2.7.7.53), encoded by pyn:PNA2_1521.
- AppppA + H2O <=> AMP + ATP + H+ in the cytosol. P1,P4-Bis(5'-Adenosyl)-Tetraphosphate Adenylohydrolase (EC 3.6.1.17, 3.6.1.61), encoded by pas:Pars_2202.
- ATP + ADP => Phosphate + H+ + AppppA in the cytosol. ADP:ATP adenylyltransferase (EC 2.7.7.53), encoded by pyn:PNA2_1521.
- PPi + APS => ATP + Sulfate in the cytosol. Sulfate Adenylyltransferase (EC 2.7.7.4), encoded by azt:TSH58p_03810 or gak:X907_0578 or rpe:RPE_1761 or abq:ABAZ39_06030.
- ATP + APS <=> 3-phosphoadenylylsulfate + ADP + H+ in the cytosol. Adenylylsulfate Kinase (EC 2.7.1.25), encoded by azt:TSH58p_03810 or gak:X907_0578 or rpe:RPE_1761 or abq:ABAZ39_06030.
- H2O + AMP => Phosphate + Adenosine in the cytosol. 5'-Nucleotidase (EC 3.1.3.5), encoded by bih:BIP78_1623.
- dAMP + H2O => Deoxyadenosine + Phosphate in the cytosol. 2'-Deoxyadenosine 5'-monophosphate phosphohydrolase (EC 3.1.3.5), encoded by bih:BIP78_1623.
- ATP => cAMP + PPi + H+ in the cytosol. Adenylate Cyclase, Nucleus (EC 4.6.1.1), encoded by aba:Acid345_2395 or arp:NIES39_A07050 or teh:GKE56_07695 or ter:Tery_3412.
- GTP => cGMP + PPi + H+ in the cytosol. Guanylate Cyclase, Nucleus (EC 4.6.1.1, 4.6.1.2), encoded by aba:Acid345_2395 or arp:NIES39_A07050 or teh:GKE56_07695 or ter:Tery_3412.
- 5'-Phosphoribosyl-4-carboxy-5-aminoimidazole => H+ + 5-phosphoribosyl-5-carboxyaminoimidazole in the cytosol. 5-carboxyamino-1-(5-phospho-D-ribosyl)imidazole carboxymutase (EC 5.4.99.18), encoded by gvg:HMPREF0421_20883.
- ATP + GTP <=> AMP + 2 H+ + Guanosine 5'-triphosphate,3'-diphosphate in the cytosol. Gtp Diphosphokinase (EC 2.7.6.5), encoded by gvh:HMPREF9231_0928 or gvh:HMPREF9231_0300.
- Guanosine 5'-triphosphate,3'-diphosphate + H2O => Guanosine 3',5'-bis(diphosphate) + Phosphate + H+ in the cytosol. Guanosine-5'-Triphosphate,3'-Diphosphate Pyrophosphatase (EC 3.6.1.11, 3.6.1.40), encoded by gvg:HMPREF0421_20721.
- H2O + Guanosine 3',5'-bis(diphosphate) => PPi + GDP in the cytosol. Guanosine-3',5'-bis(diphosphate) 3'-pyrophosphohydrolase (EC 3.1.7.2), encoded by gvh:HMPREF9231_0928.
- 5-Amino-4-imidazolecarboxyamide + PRPP => AICAR + PPi + H+ in the cytosol. 1-(5'-Phosphoribosyl)-5-Amino-4-Imidazolecarboxamide:Pyrophosphate Phosphoribosyltransferase (EC 2.4.2.7), encoded by syf:Synpcc7942_2454 or gvg:HMPREF0421_20854.
- ATP + AMP + H+ <=> 2 ADP in the cytosol. Adenylokinase (EC 2.7.4.3), encoded by gvg:HMPREF0421_21262.
- H2O + L-Glutamine + PRPP => 5-Phosphoribosylamine + PPi + L-Glutamate + H+ in the cytosol. Glutamine Ribosylpyrophosphate 5-Phosphate Amidotransferase (EC 2.4.2.14), encoded by gvg:HMPREF0421_20875.
- ATP + Glycine + 5-Phosphoribosylamine => GAR + ADP + Phosphate + H+ in the cytosol. Phosphoribosylglycinamide Synthetase (EC 6.3.4.13), encoded by gvg:HMPREF0421_20877.

Genes: pas:Pars_2202, gvh:HMPREF9231_0718, gvg:HMPREF0421_20943, gvg:HMPREF0421_20803, cst:CLOST_0588, gvh:HMPREF9231_1158, hadh:FRZ61_49710, gvg:HMPREF0421_20882, gvh:HMPREF9231_0433, gvg:HMPREF0421_20441, syf:Synpcc7942_2454, gvg:HMPREF0421_20854, prag:EKN56_03970, gvg:HMPREF0421_21332, mev:Metev_0772, gva:HMPREF0424_0176, gvg:HMPREF0421_20760, gvh:HMPREF9231_0694, gvh:HMPREF9231_0695, cki:Calkr_2296, ntd:EGO55_16250, cben:EG339_12470, gvh:HMPREF9231_1032, gvg:HMPREF0421_21146, pyn:PNA2_1521, azt:TSH58p_03810, gak:X907_0578, rpe:RPE_1761, abq:ABAZ39_06030, bih:BIP78_1623, gvg:HMPREF0421_20721, aba:Acid345_2395, arp:NIES39_A07050, teh:GKE56_07695, ter:Tery_3412, gvg:HMPREF0421_20883, gvh:HMPREF9231_0928, gvh:HMPREF9231_0300, gvh:HMPREF9231_0973, gvh:HMPREF9231_0908, gvg:HMPREF0421_20976, gvg:HMPREF0421_20910, gvg:HMPREF0421_21262, gvh:HMPREF9231_0692, gvg:HMPREF0421_20875, gvg:HMPREF0421_20055, gvg:HMPREF0421_20877, gvh:HMPREF9231_0696

Subsystem: Purine metabolism